One subsystem of The Consensus Genome-Scale Metabolic Model of Yeast (SysBioChalmers/yeast-GEM), a genome-scale metabolic model of Saccharomyces cerevisiae S288C: 188 reactions (part 2 of 2).

96. triglyceride (1-16:0, 2-18:1, 3-18:1) [endoplasmic reticulum membrane] SLIME rxn
   triglyceride (1-16:0, 2-18:1, 3-18:1) [endoplasmic reticulum membrane] => 0.859411 triglyceride backbone [endoplasmic reticulum membrane] + 0.256429 C16:0 chain [cytoplasm] + 0.564934 C18:1 chain [cytoplasm]
   Note: pseudo-reaction part of the SLIMEr formalism (PR #112); units in mg/gDWh

97. triglyceride (1-16:1, 2-16:1, 3-18:1) [endoplasmic reticulum membrane] SLIME rxn
   triglyceride (1-16:1, 2-16:1, 3-18:1) [endoplasmic reticulum membrane] => 0.829342 triglyceride backbone [endoplasmic reticulum membrane] + 0.508826 C16:1 chain [cytoplasm] + 0.282467 C18:1 chain [cytoplasm]
   Note: pseudo-reaction part of the SLIMEr formalism (PR #112); units in mg/gDWh

98. triglyceride (1-16:1, 2-18:1, 3-18:1) [endoplasmic reticulum membrane] SLIME rxn
   triglyceride (1-16:1, 2-18:1, 3-18:1) [endoplasmic reticulum membrane] => 0.857395 triglyceride backbone [endoplasmic reticulum membrane] + 0.254413 C16:1 chain [cytoplasm] + 0.564934 C18:1 chain [cytoplasm]
   Note: pseudo-reaction part of the SLIMEr formalism (PR #112); units in mg/gDWh

99. triglyceride (1-18:0, 2-16:1, 3-18:1) [endoplasmic reticulum membrane] SLIME rxn
   triglyceride (1-18:0, 2-16:1, 3-18:1) [endoplasmic reticulum membrane] => 0.859411 triglyceride backbone [endoplasmic reticulum membrane] + 0.254413 C16:1 chain [cytoplasm] + 0.284483 C18:0 chain [cytoplasm] + 0.282467 C18:1 chain [cytoplasm]
   Note: pseudo-reaction part of the SLIMEr formalism (PR #112); units in mg/gDWh

100. triglyceride (1-18:0, 2-18:1, 3-18:1) [endoplasmic reticulum membrane] SLIME rxn
   triglyceride (1-18:0, 2-18:1, 3-18:1) [endoplasmic reticulum membrane] => 0.887465 triglyceride backbone [endoplasmic reticulum membrane] + 0.284483 C18:0 chain [cytoplasm] + 0.564934 C18:1 chain [cytoplasm]
   Note: pseudo-reaction part of the SLIMEr formalism (PR #112); units in mg/gDWh

101. triglyceride (1-18:1, 2-16:1, 3-18:1) [endoplasmic reticulum membrane] SLIME rxn
   triglyceride (1-18:1, 2-16:1, 3-18:1) [endoplasmic reticulum membrane] => 0.857395 triglyceride backbone [endoplasmic reticulum membrane] + 0.254413 C16:1 chain [cytoplasm] + 0.564934 C18:1 chain [cytoplasm]
   Note: pseudo-reaction part of the SLIMEr formalism (PR #112); units in mg/gDWh

102. triglyceride (1-18:1, 2-18:1, 3-18:1) [endoplasmic reticulum membrane] SLIME rxn
   triglyceride (1-18:1, 2-18:1, 3-18:1) [endoplasmic reticulum membrane] => 0.885449 triglyceride backbone [endoplasmic reticulum membrane] + 0.8474 C18:1 chain [cytoplasm]
   Note: pseudo-reaction part of the SLIMEr formalism (PR #112); units in mg/gDWh

103. ceramide-1 (C24) [Golgi] SLIME rxn
   ceramide-1 (C24) [Golgi] => 0.652142 ceramide backbone [Golgi] + 0.284483 C18:0 chain [cytoplasm] + 0.368644 C24:0 chain [cytoplasm]
   Note: pseudo-reaction part of the SLIMEr formalism (PR #112); units in mg/gDWh

104. ceramide-1 (C26) [Golgi] SLIME rxn
   ceramide-1 (C26) [Golgi] => 0.680196 ceramide backbone [Golgi] + 0.284483 C18:0 chain [cytoplasm] + 0.396698 C26:0 chain [cytoplasm]
   Note: pseudo-reaction part of the SLIMEr formalism (PR #112); units in mg/gDWh

105. ceramide-2 (C24) [Golgi] SLIME rxn
   ceramide-2 (C24) [Golgi] => 0.668141 ceramide backbone [Golgi] + 0.284483 C18:0 chain [cytoplasm] + 0.368644 C24:0 chain [cytoplasm]
   Note: pseudo-reaction part of the SLIMEr formalism (PR #112); units in mg/gDWh

106. ceramide-2 (C26) [Golgi] SLIME rxn
   ceramide-2 (C26) [Golgi] => 0.696195 ceramide backbone [Golgi] + 0.284483 C18:0 chain [cytoplasm] + 0.396698 C26:0 chain [cytoplasm]
   Note: pseudo-reaction part of the SLIMEr formalism (PR #112); units in mg/gDWh

107. ceramide-2' (C24) [Golgi] SLIME rxn
   ceramide-2' (C24) [Golgi] => 0.668141 ceramide backbone [Golgi] + 0.284483 C18:0 chain [cytoplasm] + 0.368644 C24:0 chain [cytoplasm]
   Note: pseudo-reaction part of the SLIMEr formalism (PR #112); units in mg/gDWh

108. ceramide-2' (C26) [Golgi] SLIME rxn
   ceramide-2' (C26) [Golgi] => 0.696195 ceramide backbone [Golgi] + 0.284483 C18:0 chain [cytoplasm] + 0.396698 C26:0 chain [cytoplasm]
   Note: pseudo-reaction part of the SLIMEr formalism (PR #112); units in mg/gDWh

109. ceramide-3 (C24) [Golgi] SLIME rxn
   ceramide-3 (C24) [Golgi] => 0.684141 ceramide backbone [Golgi] + 0.284483 C18:0 chain [cytoplasm] + 0.368644 C24:0 chain [cytoplasm]
   Note: pseudo-reaction part of the SLIMEr formalism (PR #112); units in mg/gDWh

110. ceramide-3 (C26) [Golgi] SLIME rxn
   ceramide-3 (C26) [Golgi] => 0.712194 ceramide backbone [Golgi] + 0.284483 C18:0 chain [cytoplasm] + 0.396698 C26:0 chain [cytoplasm]
   Note: pseudo-reaction part of the SLIMEr formalism (PR #112); units in mg/gDWh

111. ceramide-4 (C24) [Golgi] SLIME rxn
   ceramide-4 (C24) [Golgi] => 0.70014 ceramide backbone [Golgi] + 0.284483 C18:0 chain [cytoplasm] + 0.368644 C24:0 chain [cytoplasm]
   Note: pseudo-reaction part of the SLIMEr formalism (PR #112); units in mg/gDWh

112. ceramide-4 (C26) [Golgi] SLIME rxn
   ceramide-4 (C26) [Golgi] => 0.728194 ceramide backbone [Golgi] + 0.284483 C18:0 chain [cytoplasm] + 0.396698 C26:0 chain [cytoplasm]
   Note: pseudo-reaction part of the SLIMEr formalism (PR #112); units in mg/gDWh

113. phytosphingosine [endoplasmic reticulum] SLIME rxn
   phytosphingosine [endoplasmic reticulum] => H+ [cytoplasm] + 0.317513 long-chain base backbone [endoplasmic reticulum] + 0.284483 C18:0 chain [cytoplasm]
   Note: pseudo-reaction part of the SLIMEr formalism (PR #112); units in mg/gDWh

114. phytosphingosine 1-phosphate [endoplasmic reticulum] SLIME rxn
   H+ [cytoplasm] + phytosphingosine 1-phosphate [endoplasmic reticulum] => 0.397493 long-chain base phosphate backbone [endoplasmic reticulum] + 0.284483 C18:0 chain [cytoplasm]
   Note: pseudo-reaction part of the SLIMEr formalism (PR #112); units in mg/gDWh

115. sphinganine [endoplasmic reticulum] SLIME rxn
   sphinganine [endoplasmic reticulum] => H+ [cytoplasm] + 0.302521 long-chain base backbone [endoplasmic reticulum] + 0.284483 C18:0 chain [cytoplasm]
   Note: pseudo-reaction part of the SLIMEr formalism (PR #112); units in mg/gDWh

116. sphinganine 1-phosphate [endoplasmic reticulum] SLIME rxn
   H+ [cytoplasm] + sphinganine 1-phosphate [endoplasmic reticulum] => 0.380485 long-chain base phosphate backbone [endoplasmic reticulum] + 0.284483 C18:0 chain [cytoplasm]
   Note: pseudo-reaction part of the SLIMEr formalism (PR #112); units in mg/gDWh

117. phosphatidate (1-16:0, 2-16:1) [endoplasmic reticulum membrane] SLIME rxn
   phosphatidate (1-16:0, 2-16:1) [endoplasmic reticulum membrane] => 0.64487 phosphatidate backbone [endoplasmic reticulum membrane] + 0.256429 C16:0 chain [cytoplasm] + 0.254413 C16:1 chain [cytoplasm]
   Note: pseudo-reaction part of the SLIMEr formalism (PR #112); units in mg/gDWh

118. phosphatidate (1-16:0, 2-18:1) [endoplasmic reticulum membrane] SLIME rxn
   phosphatidate (1-16:0, 2-18:1) [endoplasmic reticulum membrane] => 0.67494 phosphatidate backbone [endoplasmic reticulum membrane] + 0.256429 C16:0 chain [cytoplasm] + 0.282467 C18:1 chain [cytoplasm]
   Note: pseudo-reaction part of the SLIMEr formalism (PR #112); units in mg/gDWh

119. phosphatidate (1-16:1, 2-16:1) [endoplasmic reticulum membrane] SLIME rxn
   phosphatidate (1-16:1, 2-16:1) [endoplasmic reticulum membrane] => 0.64487 phosphatidate backbone [endoplasmic reticulum membrane] + 0.508826 C16:1 chain [cytoplasm]
   Note: pseudo-reaction part of the SLIMEr formalism (PR #112); units in mg/gDWh

120. phosphatidate (1-16:1, 2-18:1) [endoplasmic reticulum membrane] SLIME rxn
   phosphatidate (1-16:1, 2-18:1) [endoplasmic reticulum membrane] => 0.672924 phosphatidate backbone [endoplasmic reticulum membrane] + 0.254413 C16:1 chain [cytoplasm] + 0.282467 C18:1 chain [cytoplasm]
   Note: pseudo-reaction part of the SLIMEr formalism (PR #112); units in mg/gDWh

121. phosphatidate (1-18:0, 2-16:1) [endoplasmic reticulum membrane] SLIME rxn
   phosphatidate (1-18:0, 2-16:1) [endoplasmic reticulum membrane] => 0.67494 phosphatidate backbone [endoplasmic reticulum membrane] + 0.254413 C16:1 chain [cytoplasm] + 0.284483 C18:0 chain [cytoplasm]
   Note: pseudo-reaction part of the SLIMEr formalism (PR #112); units in mg/gDWh

122. phosphatidate (1-18:0, 2-18:1) [endoplasmic reticulum membrane] SLIME rxn
   phosphatidate (1-18:0, 2-18:1) [endoplasmic reticulum membrane] => 0.702993 phosphatidate backbone [endoplasmic reticulum membrane] + 0.284483 C18:0 chain [cytoplasm] + 0.282467 C18:1 chain [cytoplasm]
   Note: pseudo-reaction part of the SLIMEr formalism (PR #112); units in mg/gDWh

123. phosphatidate (1-18:1, 2-16:1) [endoplasmic reticulum membrane] SLIME rxn
   phosphatidate (1-18:1, 2-16:1) [endoplasmic reticulum membrane] => 0.672924 phosphatidate backbone [endoplasmic reticulum membrane] + 0.254413 C16:1 chain [cytoplasm] + 0.282467 C18:1 chain [cytoplasm]
   Note: pseudo-reaction part of the SLIMEr formalism (PR #112); units in mg/gDWh

124. phosphatidate (1-18:1, 2-18:1) [endoplasmic reticulum membrane] SLIME rxn
   phosphatidate (1-18:1, 2-18:1) [endoplasmic reticulum membrane] => 0.700978 phosphatidate backbone [endoplasmic reticulum membrane] + 0.564934 C18:1 chain [cytoplasm]
   Note: pseudo-reaction part of the SLIMEr formalism (PR #112); units in mg/gDWh

125. diglyceride (1-16:0, 2-16:1) [endoplasmic reticulum membrane] SLIME rxn
   diglyceride (1-16:0, 2-16:1) [endoplasmic reticulum membrane] => 0.568922 diglyceride backbone [endoplasmic reticulum membrane] + 0.256429 C16:0 chain [cytoplasm] + 0.254413 C16:1 chain [cytoplasm]
   Note: pseudo-reaction part of the SLIMEr formalism (PR #112); units in mg/gDWh

126. diglyceride (1-16:0, 2-18:1) [endoplasmic reticulum membrane] SLIME rxn
   diglyceride (1-16:0, 2-18:1) [endoplasmic reticulum membrane] => 0.59496 diglyceride backbone [endoplasmic reticulum membrane] + 0.256429 C16:0 chain [cytoplasm] + 0.282467 C18:1 chain [cytoplasm]
   Note: pseudo-reaction part of the SLIMEr formalism (PR #112); units in mg/gDWh

127. diglyceride (1-16:1, 2-16:1) [endoplasmic reticulum membrane] SLIME rxn
   diglyceride (1-16:1, 2-16:1) [endoplasmic reticulum membrane] => 0.56489 diglyceride backbone [endoplasmic reticulum membrane] + 0.508826 C16:1 chain [cytoplasm]
   Note: pseudo-reaction part of the SLIMEr formalism (PR #112); units in mg/gDWh

128. diglyceride (1-16:1, 2-18:1) [endoplasmic reticulum membrane] SLIME rxn
   diglyceride (1-16:1, 2-18:1) [endoplasmic reticulum membrane] => 0.592944 diglyceride backbone [endoplasmic reticulum membrane] + 0.254413 C16:1 chain [cytoplasm] + 0.282467 C18:1 chain [cytoplasm]
   Note: pseudo-reaction part of the SLIMEr formalism (PR #112); units in mg/gDWh

129. diglyceride (1-18:0, 2-16:1) [endoplasmic reticulum membrane] SLIME rxn
   diglyceride (1-18:0, 2-16:1) [endoplasmic reticulum membrane] => 0.59496 diglyceride backbone [endoplasmic reticulum membrane] + 0.254413 C16:1 chain [cytoplasm] + 0.284483 C18:0 chain [cytoplasm]
   Note: pseudo-reaction part of the SLIMEr formalism (PR #112); units in mg/gDWh

130. diglyceride (1-18:0, 2-18:1) [endoplasmic reticulum membrane] SLIME rxn
   diglyceride (1-18:0, 2-18:1) [endoplasmic reticulum membrane] => 0.623014 diglyceride backbone [endoplasmic reticulum membrane] + 0.284483 C18:0 chain [cytoplasm] + 0.282467 C18:1 chain [cytoplasm]
   Note: pseudo-reaction part of the SLIMEr formalism (PR #112); units in mg/gDWh

131. diglyceride (1-18:1, 2-16:1) [endoplasmic reticulum membrane] SLIME rxn
   diglyceride (1-18:1, 2-16:1) [endoplasmic reticulum membrane] => 0.592944 diglyceride backbone [endoplasmic reticulum membrane] + 0.254413 C16:1 chain [cytoplasm] + 0.282467 C18:1 chain [cytoplasm]
   Note: pseudo-reaction part of the SLIMEr formalism (PR #112); units in mg/gDWh

132. diglyceride (1-18:1, 2-18:1) [endoplasmic reticulum membrane] SLIME rxn
   diglyceride (1-18:1, 2-18:1) [endoplasmic reticulum membrane] => 0.620998 diglyceride backbone [endoplasmic reticulum membrane] + 0.564934 C18:1 chain [cytoplasm]
   Note: pseudo-reaction part of the SLIMEr formalism (PR #112); units in mg/gDWh

133. sn-2-acyl-1-lysophosphatidylinositol (16:1) [endoplasmic reticulum membrane] SLIME rxn
   sn-2-acyl-1-lysophosphatidylinositol (16:1) [endoplasmic reticulum membrane] => 0.564567 sn-2-acyl-1-lysophosphatidylinositol backbone [endoplasmic reticulum membrane] + 0.254413 C16:1 chain [cytoplasm]
   Note: pseudo-reaction part of the SLIMEr formalism (PR #112); units in mg/gDWh

134. sn-2-acyl-1-lysophosphatidylinositol (18:1) [endoplasmic reticulum membrane] SLIME rxn
   sn-2-acyl-1-lysophosphatidylinositol (18:1) [endoplasmic reticulum membrane] => 0.592621 sn-2-acyl-1-lysophosphatidylinositol backbone [endoplasmic reticulum membrane] + 0.282467 C18:1 chain [cytoplasm]
   Note: pseudo-reaction part of the SLIMEr formalism (PR #112); units in mg/gDWh

135. phosphatidylglycerol (1-16:0, 2-16:1) [mitochondrial membrane] SLIME rxn
   phosphatidylglycerol (1-16:0, 2-16:1) [mitochondrial membrane] => 0.720965 phosphatidylglycerol backbone [mitochondrial membrane] + 0.256429 C16:0 chain [cytoplasm] + 0.254413 C16:1 chain [cytoplasm]
   Note: pseudo-reaction part of the SLIMEr formalism (PR #112); units in mg/gDWh

136. phosphatidylglycerol (1-16:1, 2-16:1) [mitochondrial membrane] SLIME rxn
   phosphatidylglycerol (1-16:1, 2-16:1) [mitochondrial membrane] => 0.71895 phosphatidylglycerol backbone [mitochondrial membrane] + 0.508826 C16:1 chain [cytoplasm]
   Note: pseudo-reaction part of the SLIMEr formalism (PR #112); units in mg/gDWh

137. phosphatidylglycerol (1-18:0, 2-16:1) [mitochondrial membrane] SLIME rxn
   phosphatidylglycerol (1-18:0, 2-16:1) [mitochondrial membrane] => 0.749019 phosphatidylglycerol backbone [mitochondrial membrane] + 0.254413 C16:1 chain [cytoplasm] + 0.284483 C18:0 chain [cytoplasm]
   Note: pseudo-reaction part of the SLIMEr formalism (PR #112); units in mg/gDWh

138. phosphatidylglycerol (1-18:1, 2-16:1) [mitochondrial membrane] SLIME rxn
   phosphatidylglycerol (1-18:1, 2-16:1) [mitochondrial membrane] => 0.747003 phosphatidylglycerol backbone [mitochondrial membrane] + 0.254413 C16:1 chain [cytoplasm] + 0.282467 C18:1 chain [cytoplasm]
   Note: pseudo-reaction part of the SLIMEr formalism (PR #112); units in mg/gDWh

139. phosphatidylglycerol (1-16:0, 2-18:1) [mitochondrial membrane] SLIME rxn
   phosphatidylglycerol (1-16:0, 2-18:1) [mitochondrial membrane] => 0.749019 phosphatidylglycerol backbone [mitochondrial membrane] + 0.256429 C16:0 chain [cytoplasm] + 0.282467 C18:1 chain [cytoplasm]
   Note: pseudo-reaction part of the SLIMEr formalism (PR #112); units in mg/gDWh

140. phosphatidylglycerol (1-16:1, 2-18:1) [mitochondrial membrane] SLIME rxn
   phosphatidylglycerol (1-16:1, 2-18:1) [mitochondrial membrane] => 0.747003 phosphatidylglycerol backbone [mitochondrial membrane] + 0.254413 C16:1 chain [cytoplasm] + 0.282467 C18:1 chain [cytoplasm]
   Note: pseudo-reaction part of the SLIMEr formalism (PR #112); units in mg/gDWh

141. cardiolipin (1-16:0, 2-16:1, 3-16:0, 4-16:1) [mitochondrial membrane] SLIME rxn
   cardiolipin (1-16:0, 2-16:1, 3-16:0, 4-16:1) [mitochondrial membrane] => 1.35185 cardiolipin backbone [mitochondrial membrane] + 0.512858 C16:0 chain [cytoplasm] + 0.508826 C16:1 chain [cytoplasm]
   Note: pseudo-reaction part of the SLIMEr formalism (PR #112); units in mg/gDWh

142. cardiolipin (1-16:0, 2-16:1, 3-16:1, 4-16:1) [mitochondrial membrane] SLIME rxn
   cardiolipin (1-16:0, 2-16:1, 3-16:1, 4-16:1) [mitochondrial membrane] => 1.34782 cardiolipin backbone [mitochondrial membrane] + 0.256429 C16:0 chain [cytoplasm] + 0.763239 C16:1 chain [cytoplasm]
   Note: pseudo-reaction part of the SLIMEr formalism (PR #112); units in mg/gDWh

143. cardiolipin (1-16:0, 2-16:1, 3-18:0, 4-16:1) [mitochondrial membrane] SLIME rxn
   cardiolipin (1-16:0, 2-16:1, 3-18:0, 4-16:1) [mitochondrial membrane] => 1.37991 cardiolipin backbone [mitochondrial membrane] + 0.256429 C16:0 chain [cytoplasm] + 0.508826 C16:1 chain [cytoplasm] + 0.284483 C18:0 chain [cytoplasm]
   Note: pseudo-reaction part of the SLIMEr formalism (PR #112); units in mg/gDWh

144. cardiolipin (1-16:0, 2-16:1, 3-18:1, 4-16:1) [mitochondrial membrane] SLIME rxn
   cardiolipin (1-16:0, 2-16:1, 3-18:1, 4-16:1) [mitochondrial membrane] => 1.37587 cardiolipin backbone [mitochondrial membrane] + 0.256429 C16:0 chain [cytoplasm] + 0.508826 C16:1 chain [cytoplasm] + 0.282467 C18:1 chain [cytoplasm]
   Note: pseudo-reaction part of the SLIMEr formalism (PR #112); units in mg/gDWh

145. cardiolipin (1-16:0, 2-16:1, 3-16:0, 4-18:1) [mitochondrial membrane] SLIME rxn
   cardiolipin (1-16:0, 2-16:1, 3-16:0, 4-18:1) [mitochondrial membrane] => 1.37991 cardiolipin backbone [mitochondrial membrane] + 0.512858 C16:0 chain [cytoplasm] + 0.254413 C16:1 chain [cytoplasm] + 0.282467 C18:1 chain [cytoplasm]
   Note: pseudo-reaction part of the SLIMEr formalism (PR #112); units in mg/gDWh

146. cardiolipin (1-16:0, 2-16:1, 3-16:1, 4-18:1) [mitochondrial membrane] SLIME rxn
   cardiolipin (1-16:0, 2-16:1, 3-16:1, 4-18:1) [mitochondrial membrane] => 1.37587 cardiolipin backbone [mitochondrial membrane] + 0.256429 C16:0 chain [cytoplasm] + 0.508826 C16:1 chain [cytoplasm] + 0.282467 C18:1 chain [cytoplasm]
   Note: pseudo-reaction part of the SLIMEr formalism (PR #112); units in mg/gDWh

147. cardiolipin (1-16:1, 2-16:1, 3-16:0, 4-16:1) [mitochondrial membrane] SLIME rxn
   cardiolipin (1-16:1, 2-16:1, 3-16:0, 4-16:1) [mitochondrial membrane] => 1.34984 cardiolipin backbone [mitochondrial membrane] + 0.256429 C16:0 chain [cytoplasm] + 0.763239 C16:1 chain [cytoplasm]
   Note: pseudo-reaction part of the SLIMEr formalism (PR #112); units in mg/gDWh

148. cardiolipin (1-16:1, 2-16:1, 3-16:1, 4-16:1) [mitochondrial membrane] SLIME rxn
   cardiolipin (1-16:1, 2-16:1, 3-16:1, 4-16:1) [mitochondrial membrane] => 1.3458 cardiolipin backbone [mitochondrial membrane] + 1.01765 C16:1 chain [cytoplasm]
   Note: pseudo-reaction part of the SLIMEr formalism (PR #112); units in mg/gDWh

149. cardiolipin (1-16:1, 2-16:1, 3-18:0, 4-16:1) [mitochondrial membrane] SLIME rxn
   cardiolipin (1-16:1, 2-16:1, 3-18:0, 4-16:1) [mitochondrial membrane] => 1.37789 cardiolipin backbone [mitochondrial membrane] + 0.763239 C16:1 chain [cytoplasm] + 0.284483 C18:0 chain [cytoplasm]
   Note: pseudo-reaction part of the SLIMEr formalism (PR #112); units in mg/gDWh

150. cardiolipin (1-16:1, 2-16:1, 3-18:1, 4-16:1) [mitochondrial membrane] SLIME rxn
   cardiolipin (1-16:1, 2-16:1, 3-18:1, 4-16:1) [mitochondrial membrane] => 1.37386 cardiolipin backbone [mitochondrial membrane] + 0.763239 C16:1 chain [cytoplasm] + 0.282467 C18:1 chain [cytoplasm]
   Note: pseudo-reaction part of the SLIMEr formalism (PR #112); units in mg/gDWh

151. cardiolipin (1-16:1, 2-16:1, 3-16:0, 4-18:1) [mitochondrial membrane] SLIME rxn
   cardiolipin (1-16:1, 2-16:1, 3-16:0, 4-18:1) [mitochondrial membrane] => 1.37789 cardiolipin backbone [mitochondrial membrane] + 0.256429 C16:0 chain [cytoplasm] + 0.508826 C16:1 chain [cytoplasm] + 0.282467 C18:1 chain [cytoplasm]
   Note: pseudo-reaction part of the SLIMEr formalism (PR #112); units in mg/gDWh

152. cardiolipin (1-16:1, 2-16:1, 3-16:1, 4-18:1) [mitochondrial membrane] SLIME rxn
   cardiolipin (1-16:1, 2-16:1, 3-16:1, 4-18:1) [mitochondrial membrane] => 1.37386 cardiolipin backbone [mitochondrial membrane] + 0.763239 C16:1 chain [cytoplasm] + 0.282467 C18:1 chain [cytoplasm]
   Note: pseudo-reaction part of the SLIMEr formalism (PR #112); units in mg/gDWh

153. cardiolipin (1-18:0, 2-16:1, 3-16:0, 4-16:1) [mitochondrial membrane] SLIME rxn
   cardiolipin (1-18:0, 2-16:1, 3-16:0, 4-16:1) [mitochondrial membrane] => 1.37991 cardiolipin backbone [mitochondrial membrane] + 0.256429 C16:0 chain [cytoplasm] + 0.508826 C16:1 chain [cytoplasm] + 0.284483 C18:0 chain [cytoplasm]
   Note: pseudo-reaction part of the SLIMEr formalism (PR #112); units in mg/gDWh

154. cardiolipin (1-18:0, 2-16:1, 3-16:1, 4-16:1) [mitochondrial membrane] SLIME rxn
   cardiolipin (1-18:0, 2-16:1, 3-16:1, 4-16:1) [mitochondrial membrane] => 1.37587 cardiolipin backbone [mitochondrial membrane] + 0.763239 C16:1 chain [cytoplasm] + 0.284483 C18:0 chain [cytoplasm]
   Note: pseudo-reaction part of the SLIMEr formalism (PR #112); units in mg/gDWh

155. cardiolipin (1-18:0, 2-16:1, 3-18:0, 4-16:1) [mitochondrial membrane] SLIME rxn
   cardiolipin (1-18:0, 2-16:1, 3-18:0, 4-16:1) [mitochondrial membrane] => 1.40796 cardiolipin backbone [mitochondrial membrane] + 0.508826 C16:1 chain [cytoplasm] + 0.568965 C18:0 chain [cytoplasm]
   Note: pseudo-reaction part of the SLIMEr formalism (PR #112); units in mg/gDWh

156. cardiolipin (1-18:0, 2-16:1, 3-18:1, 4-16:1) [mitochondrial membrane] SLIME rxn
   cardiolipin (1-18:0, 2-16:1, 3-18:1, 4-16:1) [mitochondrial membrane] => 1.40393 cardiolipin backbone [mitochondrial membrane] + 0.508826 C16:1 chain [cytoplasm] + 0.284483 C18:0 chain [cytoplasm] + 0.282467 C18:1 chain [cytoplasm]
   Note: pseudo-reaction part of the SLIMEr formalism (PR #112); units in mg/gDWh

157. cardiolipin (1-18:0, 2-16:1, 3-16:0, 4-18:1) [mitochondrial membrane] SLIME rxn
   cardiolipin (1-18:0, 2-16:1, 3-16:0, 4-18:1) [mitochondrial membrane] => 1.40796 cardiolipin backbone [mitochondrial membrane] + 0.256429 C16:0 chain [cytoplasm] + 0.254413 C16:1 chain [cytoplasm] + 0.284483 C18:0 chain [cytoplasm] + 0.282467 C18:1 chain [cytoplasm]
   Note: pseudo-reaction part of the SLIMEr formalism (PR #112); units in mg/gDWh

158. cardiolipin (1-18:0, 2-16:1, 3-16:1, 4-18:1) [mitochondrial membrane] SLIME rxn
   cardiolipin (1-18:0, 2-16:1, 3-16:1, 4-18:1) [mitochondrial membrane] => 1.40393 cardiolipin backbone [mitochondrial membrane] + 0.508826 C16:1 chain [cytoplasm] + 0.284483 C18:0 chain [cytoplasm] + 0.282467 C18:1 chain [cytoplasm]
   Note: pseudo-reaction part of the SLIMEr formalism (PR #112); units in mg/gDWh

159. cardiolipin (1-18:1, 2-16:1, 3-16:0, 4-16:1) [mitochondrial membrane] SLIME rxn
   cardiolipin (1-18:1, 2-16:1, 3-16:0, 4-16:1) [mitochondrial membrane] => 1.37789 cardiolipin backbone [mitochondrial membrane] + 0.256429 C16:0 chain [cytoplasm] + 0.508826 C16:1 chain [cytoplasm] + 0.282467 C18:1 chain [cytoplasm]
   Note: pseudo-reaction part of the SLIMEr formalism (PR #112); units in mg/gDWh

160. cardiolipin (1-18:1, 2-16:1, 3-16:1, 4-16:1) [mitochondrial membrane] SLIME rxn
   cardiolipin (1-18:1, 2-16:1, 3-16:1, 4-16:1) [mitochondrial membrane] => 1.37386 cardiolipin backbone [mitochondrial membrane] + 0.763239 C16:1 chain [cytoplasm] + 0.282467 C18:1 chain [cytoplasm]
   Note: pseudo-reaction part of the SLIMEr formalism (PR #112); units in mg/gDWh

161. cardiolipin (1-18:1, 2-16:1, 3-18:0, 4-16:1) [mitochondrial membrane] SLIME rxn
   cardiolipin (1-18:1, 2-16:1, 3-18:0, 4-16:1) [mitochondrial membrane] => 1.40594 cardiolipin backbone [mitochondrial membrane] + 0.508826 C16:1 chain [cytoplasm] + 0.284483 C18:0 chain [cytoplasm] + 0.282467 C18:1 chain [cytoplasm]
   Note: pseudo-reaction part of the SLIMEr formalism (PR #112); units in mg/gDWh

162. cardiolipin (1-18:1, 2-16:1, 3-18:1, 4-16:1) [mitochondrial membrane] SLIME rxn
   cardiolipin (1-18:1, 2-16:1, 3-18:1, 4-16:1) [mitochondrial membrane] => 1.40191 cardiolipin backbone [mitochondrial membrane] + 0.508826 C16:1 chain [cytoplasm] + 0.564934 C18:1 chain [cytoplasm]
   Note: pseudo-reaction part of the SLIMEr formalism (PR #112); units in mg/gDWh

163. cardiolipin (1-18:1, 2-16:1, 3-16:0, 4-18:1) [mitochondrial membrane] SLIME rxn
   cardiolipin (1-18:1, 2-16:1, 3-16:0, 4-18:1) [mitochondrial membrane] => 1.40594 cardiolipin backbone [mitochondrial membrane] + 0.256429 C16:0 chain [cytoplasm] + 0.254413 C16:1 chain [cytoplasm] + 0.564934 C18:1 chain [cytoplasm]
   Note: pseudo-reaction part of the SLIMEr formalism (PR #112); units in mg/gDWh

164. cardiolipin (1-18:1, 2-16:1, 3-16:1, 4-18:1) [mitochondrial membrane] SLIME rxn
   cardiolipin (1-18:1, 2-16:1, 3-16:1, 4-18:1) [mitochondrial membrane] => 1.40191 cardiolipin backbone [mitochondrial membrane] + 0.508826 C16:1 chain [cytoplasm] + 0.564934 C18:1 chain [cytoplasm]
   Note: pseudo-reaction part of the SLIMEr formalism (PR #112); units in mg/gDWh

165. cardiolipin (1-16:0, 2-18:1, 3-16:0, 4-16:1) [mitochondrial membrane] SLIME rxn
   cardiolipin (1-16:0, 2-18:1, 3-16:0, 4-16:1) [mitochondrial membrane] => 1.37991 cardiolipin backbone [mitochondrial membrane] + 0.512858 C16:0 chain [cytoplasm] + 0.254413 C16:1 chain [cytoplasm] + 0.282467 C18:1 chain [cytoplasm]
   Note: pseudo-reaction part of the SLIMEr formalism (PR #112); units in mg/gDWh

166. cardiolipin (1-16:0, 2-18:1, 3-16:1, 4-16:1) [mitochondrial membrane] SLIME rxn
   cardiolipin (1-16:0, 2-18:1, 3-16:1, 4-16:1) [mitochondrial membrane] => 1.37587 cardiolipin backbone [mitochondrial membrane] + 0.256429 C16:0 chain [cytoplasm] + 0.508826 C16:1 chain [cytoplasm] + 0.282467 C18:1 chain [cytoplasm]
   Note: pseudo-reaction part of the SLIMEr formalism (PR #112); units in mg/gDWh

167. cardiolipin (1-16:0, 2-18:1, 3-18:0, 4-16:1) [mitochondrial membrane] SLIME rxn
   cardiolipin (1-16:0, 2-18:1, 3-18:0, 4-16:1) [mitochondrial membrane] => 1.40796 cardiolipin backbone [mitochondrial membrane] + 0.256429 C16:0 chain [cytoplasm] + 0.254413 C16:1 chain [cytoplasm] + 0.284483 C18:0 chain [cytoplasm] + 0.282467 C18:1 chain [cytoplasm]
   Note: pseudo-reaction part of the SLIMEr formalism (PR #112); units in mg/gDWh

168. cardiolipin (1-16:0, 2-18:1, 3-18:1, 4-16:1) [mitochondrial membrane] SLIME rxn
   cardiolipin (1-16:0, 2-18:1, 3-18:1, 4-16:1) [mitochondrial membrane] => 1.40393 cardiolipin backbone [mitochondrial membrane] + 0.256429 C16:0 chain [cytoplasm] + 0.254413 C16:1 chain [cytoplasm] + 0.564934 C18:1 chain [cytoplasm]
   Note: pseudo-reaction part of the SLIMEr formalism (PR #112); units in mg/gDWh

169. cardiolipin (1-16:0, 2-18:1, 3-16:0, 4-18:1) [mitochondrial membrane] SLIME rxn
   cardiolipin (1-16:0, 2-18:1, 3-16:0, 4-18:1) [mitochondrial membrane] => 1.40796 cardiolipin backbone [mitochondrial membrane] + 0.512858 C16:0 chain [cytoplasm] + 0.564934 C18:1 chain [cytoplasm]
   Note: pseudo-reaction part of the SLIMEr formalism (PR #112); units in mg/gDWh

170. cardiolipin (1-16:0, 2-18:1, 3-16:1, 4-18:1) [mitochondrial membrane] SLIME rxn
   cardiolipin (1-16:0, 2-18:1, 3-16:1, 4-18:1) [mitochondrial membrane] => 1.40393 cardiolipin backbone [mitochondrial membrane] + 0.256429 C16:0 chain [cytoplasm] + 0.254413 C16:1 chain [cytoplasm] + 0.564934 C18:1 chain [cytoplasm]
   Note: pseudo-reaction part of the SLIMEr formalism (PR #112); units in mg/gDWh

171. cardiolipin (1-16:1, 2-18:1, 3-16:0, 4-16:1) [mitochondrial membrane] SLIME rxn
   cardiolipin (1-16:1, 2-18:1, 3-16:0, 4-16:1) [mitochondrial membrane] => 1.37789 cardiolipin backbone [mitochondrial membrane] + 0.256429 C16:0 chain [cytoplasm] + 0.508826 C16:1 chain [cytoplasm] + 0.282467 C18:1 chain [cytoplasm]
   Note: pseudo-reaction part of the SLIMEr formalism (PR #112); units in mg/gDWh

172. cardiolipin (1-16:1, 2-18:1, 3-16:1, 4-16:1) [mitochondrial membrane] SLIME rxn
   cardiolipin (1-16:1, 2-18:1, 3-16:1, 4-16:1) [mitochondrial membrane] => 1.37386 cardiolipin backbone [mitochondrial membrane] + 0.763239 C16:1 chain [cytoplasm] + 0.282467 C18:1 chain [cytoplasm]
   Note: pseudo-reaction part of the SLIMEr formalism (PR #112); units in mg/gDWh

173. cardiolipin (1-16:1, 2-18:1, 3-18:0, 4-16:1) [mitochondrial membrane] SLIME rxn
   cardiolipin (1-16:1, 2-18:1, 3-18:0, 4-16:1) [mitochondrial membrane] => 1.40594 cardiolipin backbone [mitochondrial membrane] + 0.508826 C16:1 chain [cytoplasm] + 0.284483 C18:0 chain [cytoplasm] + 0.282467 C18:1 chain [cytoplasm]
   Note: pseudo-reaction part of the SLIMEr formalism (PR #112); units in mg/gDWh

174. cardiolipin (1-16:1, 2-18:1, 3-18:1, 4-16:1) [mitochondrial membrane] SLIME rxn
   cardiolipin (1-16:1, 2-18:1, 3-18:1, 4-16:1) [mitochondrial membrane] => 1.40191 cardiolipin backbone [mitochondrial membrane] + 0.508826 C16:1 chain [cytoplasm] + 0.564934 C18:1 chain [cytoplasm]
   Note: pseudo-reaction part of the SLIMEr formalism (PR #112); units in mg/gDWh

175. cardiolipin (1-16:1, 2-18:1, 3-16:0, 4-18:1) [mitochondrial membrane] SLIME rxn
   cardiolipin (1-16:1, 2-18:1, 3-16:0, 4-18:1) [mitochondrial membrane] => 1.40594 cardiolipin backbone [mitochondrial membrane] + 0.256429 C16:0 chain [cytoplasm] + 0.254413 C16:1 chain [cytoplasm] + 0.564934 C18:1 chain [cytoplasm]
   Note: pseudo-reaction part of the SLIMEr formalism (PR #112); units in mg/gDWh

176. cardiolipin (1-16:1, 2-18:1, 3-16:1, 4-18:1) [mitochondrial membrane] SLIME rxn
   cardiolipin (1-16:1, 2-18:1, 3-16:1, 4-18:1) [mitochondrial membrane] => 1.40191 cardiolipin backbone [mitochondrial membrane] + 0.508826 C16:1 chain [cytoplasm] + 0.564934 C18:1 chain [cytoplasm]
   Note: pseudo-reaction part of the SLIMEr formalism (PR #112); units in mg/gDWh

177. cardiolipin (1-18:1, 2-18:1, 3-16:0, 4-16:1) [mitochondrial membrane] SLIME rxn
   cardiolipin (1-18:1, 2-18:1, 3-16:0, 4-16:1) [mitochondrial membrane] => 1.40594 cardiolipin backbone [mitochondrial membrane] + 0.256429 C16:0 chain [cytoplasm] + 0.254413 C16:1 chain [cytoplasm] + 0.564934 C18:1 chain [cytoplasm]
   Note: pseudo-reaction part of the SLIMEr formalism (PR #112); units in mg/gDWh

178. cardiolipin (1-18:1, 2-18:1, 3-16:1, 4-16:1) [mitochondrial membrane] SLIME rxn
   cardiolipin (1-18:1, 2-18:1, 3-16:1, 4-16:1) [mitochondrial membrane] => 1.40191 cardiolipin backbone [mitochondrial membrane] + 0.508826 C16:1 chain [cytoplasm] + 0.564934 C18:1 chain [cytoplasm]
   Note: pseudo-reaction part of the SLIMEr formalism (PR #112); units in mg/gDWh

179. cardiolipin (1-18:1, 2-18:1, 3-18:0, 4-16:1) [mitochondrial membrane] SLIME rxn
   cardiolipin (1-18:1, 2-18:1, 3-18:0, 4-16:1) [mitochondrial membrane] => 1.434 cardiolipin backbone [mitochondrial membrane] + 0.254413 C16:1 chain [cytoplasm] + 0.284483 C18:0 chain [cytoplasm] + 0.564934 C18:1 chain [cytoplasm]
   Note: pseudo-reaction part of the SLIMEr formalism (PR #112); units in mg/gDWh

180. cardiolipin (1-18:1, 2-18:1, 3-18:1, 4-16:1) [mitochondrial membrane] SLIME rxn
   cardiolipin (1-18:1, 2-18:1, 3-18:1, 4-16:1) [mitochondrial membrane] => 1.42997 cardiolipin backbone [mitochondrial membrane] + 0.254413 C16:1 chain [cytoplasm] + 0.8474 C18:1 chain [cytoplasm]
   Note: pseudo-reaction part of the SLIMEr formalism (PR #112); units in mg/gDWh

181. cardiolipin (1-18:1, 2-18:1, 3-16:0, 4-18:1) [mitochondrial membrane] SLIME rxn
   cardiolipin (1-18:1, 2-18:1, 3-16:0, 4-18:1) [mitochondrial membrane] => 1.434 cardiolipin backbone [mitochondrial membrane] + 0.256429 C16:0 chain [cytoplasm] + 0.8474 C18:1 chain [cytoplasm]
   Note: pseudo-reaction part of the SLIMEr formalism (PR #112); units in mg/gDWh

182. cardiolipin (1-18:1, 2-18:1, 3-16:1, 4-18:1) [mitochondrial membrane] SLIME rxn
   cardiolipin (1-18:1, 2-18:1, 3-16:1, 4-18:1) [mitochondrial membrane] => 1.42997 cardiolipin backbone [mitochondrial membrane] + 0.254413 C16:1 chain [cytoplasm] + 0.8474 C18:1 chain [cytoplasm]
   Note: pseudo-reaction part of the SLIMEr formalism (PR #112); units in mg/gDWh

183. cardiolipin (1-16:0, 2-16:1, 3-18:1, 4-18:1) [mitochondrial membrane] SLIME rxn
   cardiolipin (1-16:0, 2-16:1, 3-18:1, 4-18:1) [mitochondrial membrane] => 1.40393 cardiolipin backbone [mitochondrial membrane] + 0.256429 C16:0 chain [cytoplasm] + 0.254413 C16:1 chain [cytoplasm] + 0.564934 C18:1 chain [cytoplasm]
   Note: pseudo-reaction part of the SLIMEr formalism (PR #112); units in mg/gDWh

184. cardiolipin (1-16:1, 2-16:1, 3-18:1, 4-18:1) [mitochondrial membrane] SLIME rxn
   cardiolipin (1-16:1, 2-16:1, 3-18:1, 4-18:1) [mitochondrial membrane] => 1.40191 cardiolipin backbone [mitochondrial membrane] + 0.508826 C16:1 chain [cytoplasm] + 0.564934 C18:1 chain [cytoplasm]
   Note: pseudo-reaction part of the SLIMEr formalism (PR #112); units in mg/gDWh

185. cardiolipin (1-18:0, 2-16:1, 3-18:1, 4-18:1) [mitochondrial membrane] SLIME rxn
   cardiolipin (1-18:0, 2-16:1, 3-18:1, 4-18:1) [mitochondrial membrane] => 1.43198 cardiolipin backbone [mitochondrial membrane] + 0.254413 C16:1 chain [cytoplasm] + 0.284483 C18:0 chain [cytoplasm] + 0.564934 C18:1 chain [cytoplasm]
   Note: pseudo-reaction part of the SLIMEr formalism (PR #112); units in mg/gDWh

186. cardiolipin (1-18:1, 2-16:1, 3-18:1, 4-18:1) [mitochondrial membrane] SLIME rxn
   cardiolipin (1-18:1, 2-16:1, 3-18:1, 4-18:1) [mitochondrial membrane] => 1.42997 cardiolipin backbone [mitochondrial membrane] + 0.254413 C16:1 chain [cytoplasm] + 0.8474 C18:1 chain [cytoplasm]
   Note: pseudo-reaction part of the SLIMEr formalism (PR #112); units in mg/gDWh

187. cardiolipin (1-16:0, 2-18:1, 3-18:1, 4-18:1) [mitochondrial membrane] SLIME rxn
   cardiolipin (1-16:0, 2-18:1, 3-18:1, 4-18:1) [mitochondrial membrane] => 1.43198 cardiolipin backbone [mitochondrial membrane] + 0.256429 C16:0 chain [cytoplasm] + 0.8474 C18:1 chain [cytoplasm]
   Note: pseudo-reaction part of the SLIMEr formalism (PR #112); units in mg/gDWh

188. cardiolipin (1-16:1, 2-18:1, 3-18:1, 4-18:1) [mitochondrial membrane] SLIME rxn
   cardiolipin (1-16:1, 2-18:1, 3-18:1, 4-18:1) [mitochondrial membrane] => 1.42997 cardiolipin backbone [mitochondrial membrane] + 0.254413 C16:1 chain [cytoplasm] + 0.8474 C18:1 chain [cytoplasm]
   Note: pseudo-reaction part of the SLIMEr formalism (PR #112); units in mg/gDWh

Subsystem: SLIME reaction